One subsystem of 1031746.3 (emmamglass/PATHGENN), a genome-scale metabolic model of Campylobacter hyointestinalis subsp. hyointestinalis LMG 9260: 6 reactions and 7 genes.
The model file names no subsystems; reactions are grouped by the subsystem or pathway that their identifiers have in BiGG, VMH, KEGG or MetaCyc, so a group may be only a fragment of its pathway.
Identifiers like chyo:CHH_1184 are KEGG genes, often of other species, which seem to stand in for this genome's matching genes.

1. Fructose-Bisphosphate Aldolase, Putative, EC 4.1.2.13
   Glyceraldehyde3-phosphate + Glycerone-phosphate ⇌ D-fructose-1,6-bisphosphate  (cytosol)
   Genes: chyo:CHH_1184

2. Fructose-1,6-Bisphosphatase, Putative / D-Fructose-1,6-Bisphosphate 1-Phosphohydrolase, Putative / Fbpase, Putative, EC 3.1.3.11
   H2O + D-fructose-1,6-bisphosphate ⇌ Phosphate + D-fructose-6-phosphate  (cytosol)
   Genes: chyo:CHH_0722

3. carbon-monoxide,water:ferredoxin oxidoreductase, EC 1.2.7.4
   CO2 + 3 H+ + Reducedferredoxin ⇌ CO + H2O + Oxidizedferredoxin  (cytosol)
   Genes: dhy:DESAM_22496 or dto:TOL2_C38120

4. 5,10-methylenetetrahydromethanopterin:glycine hydroxymethyltransferase, EC 2.1.2.-, 2.1.2.1
   H4MPT + L-Serine ⇌ 5,10-Methylenetetrahydromethanopterin + H2O + Glycine  (cytosol)
   Genes: chyo:CHH_0619

5. Formate dehydrogenase (NADP+), EC 1.17.1.10, 1.2.1.43
   NADP + Formate → NADPH + CO2  (cytosol)
   Genes: geb:GM18_3695

6. Hydrogen:Coenzyme F420 Oxidoreductase, EC 1.12.98.1
   Coenzyme F420 + H+ + H2 ⇌ Reduced coenzyme F420  (cytosol)
   Genes: mth:MTH_1299

Subsystem: Methane metabolism